KBase model GCF_000015345.1: Pantothenate and CoA biosynthesis
Organism: Dichelobacter nodosus VCS1703A
12 reactions and 4 genes.
The model file names no subsystems; reactions are grouped by the subsystem or pathway that their identifiers have in BiGG, VMH, KEGG or MetaCyc, so a group may be only a fragment of its pathway.

reaction | equation | compartment | EC | gene rule | PMID
rxn06023_c0: CoA:apo-[acyl-carrier-protein] pantetheinephosphotransferase | CoA + apo-ACP → Adenosine 3-5-bisphosphate + ACP | cytosol | 2.7.8.-, 2.7.8.7 | - | -
rxn02186_c0: 2,3-Dihydroxy-3-methylbutanoate:NADP+ oxidoreductase (isomerizing) | NADPH + H+ + ALCTT → NADP + 2,3-Dihydroxy-isovalerate | cytosol | 1.1.1.86 | - | -
rxn00898_c0: 2,3-Dihydroxy-3-methylbutanoate hydro-lyase | 2,3-Dihydroxy-isovalerate → H2O + 3-Methyl-2-oxobutanoate | cytosol | 4.2.1.9 | - | -
rxn00912_c0: 5,10-Methylenetetrahydrofolate:3-methyl-2-oxobutanoate hydroxymethyltransferase | H2O + 3-Methyl-2-oxobutanoate + 5-10-Methylenetetrahydrofolate → Tetrahydrofolate + 2-Dehydropantoate | cytosol | 2.1.2.11 | - | -
rxn01790_c0: (R)-Pantoate:NADP+ 2-oxidoreductase | NADPH + H+ + 2-Dehydropantoate → NADP + Pantoate | cytosol | 1.1.1.169 | - | -
rxn01792_c0: Pantothenate amidohydrolase | beta-Alanine + Pantoate → H2O + PAN | cytosol | 3.5.1.22 | - | -
rxn12510_c0: ATP:pantothenate 4'-phosphotransferase | ATP + PAN ⇌ ADP + H+ + 4-phosphopantothenate | cytosol | 2.7.1.33 | DNO_RS02640 | -
rxn09177_c0: (R)-4'-Phosphopantothenate:L-cysteine ligase | CTP + L-Cysteine + 4-phosphopantothenate → PPi + CMP + 2 H+ + (R)-4'-Phosphopantothenoyl-L-cysteine | cytosol | 6.3.2.5 | coaBC | -
rxn02341_c0: N-[(R)-4'-Phosphopantothenoyl]-L-cysteine carboxy-lyase | H+ + (R)-4'-Phosphopantothenoyl-L-cysteine → CO2 + Phosphopantetheine | cytosol | 4.1.1.36 | coaBC | -
rxn02175_c0: ATP:pantetheine-4'-phosphate adenylyltransferase | ATP + Phosphopantetheine ⇌ PPi + Dephospho-CoA | cytosol | 2.7.7.3 | coaD | -
rxn00100_c0: ATP:dephospho-CoA 3'-phosphotransferase | ATP + Dephospho-CoA → ADP + CoA + H+ | cytosol | 2.7.1.24 | coaE | -
rxn12512_c0: (R)-4'-Phosphopantothenate:L-cysteine ligase | ATP + L-Cysteine + 4-phosphopantothenate → PPi + AMP + 2 H+ + (R)-4'-Phosphopantothenoyl-L-cysteine | cytosol | 6.3.2.5, 6.3.2.51 | coaBC | -